Benzoate degradation - Mycobacterium tuberculosis CDC1551
KEGG pathway mtc00362
Organism: Mycobacterium tuberculosis CDC1551 (Prokaryotes > Bacteria > Actinomycetota > Mycobacterium)
The steps and any description are KEGG's general ones. This genome's genes are matched to them by orthology.
Class: Metabolism > Xenobiotics biodegradation and metabolism

Reactions
- Cyclohexane-1-carboxylate => trans-4-Hydroxycyclohexanecarboxylate. Cyclohexane-1-carboxylate + 2 Reduced ferredoxin + Oxygen + 2 H+ <=> trans-4-Hydroxycyclohexanecarboxylate + 2 Oxidized ferredoxin + H2O (R13327, EC 1.14.15.40). Catalysed by 3-phenylpropionate/trans-cinnamate dioxygenase ferredoxin reductase component: MT1918.
- 2-Hydroxy-2,4-pentadienoate => 4-Hydroxy-2-oxopentanoate. 2-Hydroxy-2,4-pentadienoate + H2O <=> 4-Hydroxy-2-oxopentanoate (R02601, EC 4.2.1.80). Catalysed by 2-keto-4-pentenoate hydratase: mhpD (MT3640).
- 4-Hydroxy-2-oxopentanoate => Acetaldehyde + Pyruvate. Acetaldehyde + Pyruvate <=> 4-Hydroxy-2-oxopentanoate (R00750, EC 4.1.3.39). Catalysed by 4-hydroxy 2-oxovalerate aldolase: bphI-1 (MT3575), bphI-2 (MT3638).
- Acetaldehyde <=> Acetyl-CoA. Acetaldehyde + CoA + NAD+ <=> Acetyl-CoA + NADH + H+ (R00228, EC 1.2.1.10). Catalysed by acetaldehyde dehydrogenase: mhpF (MT3639).
- 3-Oxoadipyl-CoA => Succinyl-CoA + Acetyl-CoA. Succinyl-CoA + Acetyl-CoA <=> CoA + 3-Oxoadipyl-CoA (R00829, EC 2.3.1.16). Catalysed by acetyl-CoA acyltransferase: MT2860, MT3650, MT3660.
- 2-Carboxy-2,5-dihydro-5-oxofuran-2-acetate <=> 2-Oxo-2,3-dihydrofuran-5-acetate. 2-Carboxy-2,5-dihydro-5-oxofuran-2-acetate <=> 2-Oxo-2,3-dihydrofuran-5-acetate + CO2 (R03470, EC 4.1.1.44). Catalysed by 4-carboxymuconolactone decarboxylase: MT0795.
- 3-Hydroxypimeloyl-CoA => 3-Oxopimeloyl-CoA. 3-Hydroxypimeloyl-CoA + NAD+ <=> 3-Oxopimeloyl-CoA + NADH + H+ (R05305, EC 1.1.1.35). Catalysed by 3-hydroxyacyl-CoA dehydrogenase / enoyl-CoA hydratase / 3-hydroxybutyryl-CoA epimerase: MT0883.
- 3-Oxopimeloyl-CoA => Glutaryl-CoA. 3-Oxopimeloyl-CoA + CoA <=> Glutaryl-CoA + Acetyl-CoA (R05586, EC 2.3.1.16). Catalysed by acetyl-CoA acyltransferase: MT2860, MT3650, MT3660.
- Glutaryl-CoA => Crotonoyl-CoA. Glutaryl-CoA + Electron-transferring flavoprotein <=> Crotonoyl-CoA + Reduced electron-transferring flavoprotein + CO2 (R02488, EC 1.3.8.6). Catalysed by glutaryl-CoA dehydrogenase: MT0410.
- Crotonoyl-CoA => (S)-3-Hydroxybutanoyl-CoA. (S)-3-Hydroxybutanoyl-CoA <=> Crotonoyl-CoA + H2O (R03026, EC 4.2.1.17). Catalysed by enoyl-CoA hydratase: MT1100, MT1518, MT2560, MT3124; 3-hydroxyacyl-CoA dehydrogenase / enoyl-CoA hydratase / 3-hydroxybutyryl-CoA epimerase: MT0883.
- (S)-3-Hydroxybutanoyl-CoA => Acetoacetyl-CoA. (S)-3-Hydroxybutanoyl-CoA + NADP+ <=> Acetoacetyl-CoA + NADPH + H+ (R01976, EC 1.1.1.157). Catalysed by 3-hydroxybutyryl-CoA dehydrogenase: MT0484, MT1754.
- Acetoacetyl-CoA => Acetyl-CoA. 2 Acetyl-CoA <=> CoA + Acetoacetyl-CoA (R00238, EC 2.3.1.16, 2.3.1.9). Catalysed by acetyl-CoA C-acetyltransferase: MT3650, MT3660, MT0257, MT0882, MT0939, MT1104, phbA (MT1365), MT3623; acetyl-CoA acyltransferase: MT2860, MT3650, MT3660.
